AGORA2 Staphylococcus aureus M0197: Nucleotide salvage pathway
Organism: Staphylococcus aureus M0197
4 reactions and 4 genes.

reaction | equation | compartment | EC | gene rule | PMID
Adenine Phosphoribosyltransferase | Adenine + 5-Phospho-alpha-D-ribose 1-diphosphate -> AMP + Diphosphate | cytosol | 2.4.2.7, 2.4.2.8 | SWY_RS16215 | -
Guanine Phosphoribosyltransferase | Guanine + 5-Phospho-alpha-D-ribose 1-diphosphate -> GMP + Diphosphate | cytosol | 2.4.2.22, 2.4.2.7, 2.4.2.8 | SWY_RS10095 | -
Hypoxanthine Phosphoribosyltransferase (Hypoxanthine) | Hypoxanthine + 5-Phospho-alpha-D-ribose 1-diphosphate -> IMP + Diphosphate | cytosol | 2.4.2.8 | SWY_RS10095 | -
uracil phosphoribosyltransferase | 5-Phospho-alpha-D-ribose 1-diphosphate + uracil -> Diphosphate + UMP | cytosol | 2.4.2.9 | (SWY_RS13620 or SWY_RS04830) and SWY_RS13620 | -

Genes: SWY_RS16215, SWY_RS10095, SWY_RS13620, SWY_RS04830